Vitamin B6 metabolism in Lactobacillus johnsonii
Subsystem of Lactobacillus johnsonii strain 117k (Tjmoutinho/Lactobacillus), a genome-scale metabolic model of Lactobacillus johnsonii. It holds 5 reactions and 2 genes.
The model file names no subsystems; reactions are grouped by the subsystem or pathway that their identifiers have in BiGG, VMH, KEGG or MetaCyc, so a group may be only a fragment of its pathway.

1. D-erythrose 4-phosphate:NAD+ oxidoreductase, EC 1.2.1.72
   H2O + NAD + D-Erythrose4-phosphate → NADH + 2 H+ + 4-Phosphoerythronate  (cytosol)
   Genes: 33959_._333_._peg_._765

2. ATP:pyridoxal 5'-phosphotransferase, EC 2.7.1.35
   ATP + Pyridoxal ⇌ ADP + Pyridoxal phosphate + H+  (cytosol)
   Genes: 33959_._333_._peg_._1636

3. ATP:pyridoxine 5'-phosphotransferase, EC 2.7.1.-, 2.7.1.35
   ATP + Pyridoxol ⇌ ADP + H+ + Pyridoxine phosphate  (cytosol)
   Genes: 33959_._333_._peg_._1636

4. ATP:pyridoxal 5'-phosphotransferase, EC 2.7.1.35
   ATP + PM ⇌ ADP + H+ + Pyridoxamine phosphate  (cytosol)
   Genes: 33959_._333_._peg_._1636

5. Pyridoxal 5-phosphate synthase
   L-Glutamine + Glyceraldehyde3-phosphate + D-Ribulose5-phosphate → 3 H2O + Phosphate + Pyridoxal phosphate + L-Glutamate + H+  (cytosol)